One subsystem of agita_genomic (mishakula-group/Dechloromonas_agitata_GSM), a genome-scale metabolic model of an organism or community that the file does not name: 15 reactions and 10 genes.

1. ATP:propanoate phosphotransferase, EC 2.7.2.15, 2.7.2.1
   ATP-c0 + Propionate <-> ADP-c0 + Propionyl phosphate-c0  (cytosol)
   Genes: NZ_KI912532_1_1583957_1585129 or NZ_KI912532_1_1933116_1931956 or NZ_KI912532_1_2188128_2186944
   KEGG R01353; MetaNetX MNXR106946

2. ATP:acetate phosphotransferase, EC 2.7.2.15, 2.7.2.1
   ATP-c0 + Acetate-c0 <-> ADP-c0 + Acetylphosphate-c0  (cytosol)
   Genes: NZ_KI912532_1_1583957_1585129 or NZ_KI912532_1_1933116_1931956 or NZ_KI912532_1_2188128_2186944
   KEGG R00315; MetaNetX MNXR95269

3. acetyl-CoA:phosphate acetyltransferase, EC 2.3.1.8
   Phosphate-c0 + Acetyl-CoA-c0 <-> CoA-c0 + Acetylphosphate-c0  (cytosol)
   Genes: NZ_KI912532_1_1566475_1565681 or NZ_KI912532_1_1933985_1933194
   KEGG R00230; MetaNetX MNXR103319

4. lactoyl-CoA:propanoate CoA-transferase, EC 2.8.3.1
   Propionate + Lactoyl-CoA-c0 <-> H+-c0 + L-Lactate-c0 + Propionyl-CoA-c0  (cytosol)
   Genes: NZ_KI912532_1_441467_439833
   KEGG R01449; MetaNetX MNXR106999

5. rxn03798, EC 2.8.3.1
   Acetate-c0 + Lactoyl-CoA-c0 <-> H+-c0 + L-Lactate-c0 + Acetyl-CoA-c0  (cytosol)
   Genes: NZ_KI912532_1_441467_439833
   KEGG R05508; MetaNetX MNXR109644

6. Acetyl-CoA:propanoate CoA-transferase, EC 2.8.3.1
   Acetyl-CoA-c0 + Propionate <-> Acetate-c0 + Propionyl-CoA-c0  (cytosol)
   Genes: NZ_KI912532_1_441467_439833
   KEGG R00928; MetaNetX MNXR106755

7. Butanoyl-CoA:acetate CoA-transferase, EC 2.8.3.1, 2.8.3.8
   Acetate-c0 + Butyryl-CoA-c0 <-> Acetyl-CoA-c0 + Butyrate  (cytosol)
   Genes: NZ_KI912532_1_441467_439833
   KEGG R01179; MetaNetX MNXR106854

8. Acetoacetyl-CoA:acetate CoA-transferase, EC 2.8.3.1, 2.8.3.8
   Acetate-c0 + Acetoacetyl-CoA-c0 <-> Acetyl-CoA-c0 + Acetoacetate-c0  (cytosol)
   Genes: NZ_KI912532_1_441467_439833
   KEGG R01359; MetaNetX MNXR95193

9. 3-hydroxy-5-oxohexanoyl-CoA:acetate CoA-transferase, EC 2.8.3.1, 2.8.3.8
   H+-c0 + Acetyl-CoA-c0 + 3-Hydroxy-5-oxohexanoate <-> Acetate-c0 + 3-Hydroxy-5-oxohexanoyl-CoA  (cytosol)
   Genes: NZ_KI912532_1_441467_439833
   KEGG R07832; MetaNetX MNXR111417

10. Acyl-CoA:acetate CoA-transferase, EC 2.8.3.1, 2.8.3.8
   Acetate-c0 + Acyl-CoA-c0 -> H+-c0 + Acetyl-CoA-c0 + Alkanate  (cytosol)
   Genes: NZ_KI912532_1_441467_439833
   KEGG R00393; MetaNetX MNXR106511

11. Acetyl-CoA:hexanoate-CoA transferase, EC 2.8.3.1, 2.8.3.8
   Acetyl-CoA-c0 + Hexanoate-c0 <-> Acetate-c0 + Hexanoyl-CoA  (cytosol)
   Genes: NZ_KI912532_1_441467_439833

12. rxn03874, EC 4.2.1.55
   H2O-c0 + H+-c0 + Crotonyl-CoA-c0 <-> 3-Hydroxybutanoyl-CoA  (cytosol)
   Genes: NZ_KI912532_1_258952_258188 or NZ_KI912532_1_673748_674509
   KEGG R05595; MetaNetX MNXR109706

13. (S)-3-Hydroxybutanoyl-CoA hydro-lyase, EC 4.2.1.55
   (S)-3-Hydroxybutyryl-CoA-c0 <-> H2O-c0 + Crotonyl-CoA-c0  (cytosol)
   Genes: NZ_KI912532_1_258952_258188 or NZ_KI912532_1_673748_674509
   KEGG R03026; MetaNetX MNXR97883

14. (3R)-3-Hydroxybutanoyl-CoA hydro-lyase, EC 4.2.1.55
   (R)-3-Hydroxybutanoyl-CoA <-> H2O-c0 + Crotonyl-CoA-c0  (cytosol)
   Genes: NZ_KI912532_1_258952_258188 or NZ_KI912532_1_673748_674509
   KEGG R03027; MetaNetX MNXR107898

15. Butyryl-CoA dehydrogenase (Etf complex), EC 1.3.1.109
   2 NADH-c0 + Crotonyl-CoA-c0 + 2 Oxidizedferredoxin-c0 -> 2 NAD-c0 + Butyryl-CoA-c0 + 2 Reducedferredoxin-c0  (cytosol)
   Genes: NZ_KI912532_1_782043_783200 or NZ_KI912532_1_786535_787662

Subsystem: gallate degradation III (anaerobic)